Cardiolipin Biosynthesis CL(i-12:0/i-17:0/i-16:0/i-18:0) (SMP0052869, PW053777)

Organism: Homo sapiens
Category: Disease

Summary
Cardiolipin (CL) is an important component of the inner mitochondrial membrane where it constitutes about 20% of the total lipid composition. It is essential for the optimal function of numerous enzymes that are involved in mitochondrial energy metabolism. (Wikipedia) Cardiolipin biosynthesis occurs mainly in the mitochondria, but there also exists an alternative synthesis route for CDP-diacylglycerol that takes place in the endoplasmic reticulum. This second route may supplement this pathway. All membrane-localized enzymes are coloured dark green in the image. First, dihydroxyacetone phosphate (or glycerone phosphate) from glycolysis is used by the cytosolic enzyme glycerol-3-phosphate dehydrogenase [NAD(+)] to synthesize sn-glycerol 3-phosphate. Second, the mitochondrial outer membrane enzyme glycerol-3-phosphate acyltransferase esterifies an acyl-group to the sn-1 position of sn-glycerol 3-phosphate to form 1-acyl-sn-glycerol 3-phosphate (lysophosphatidic acid or LPA). Third, the enzyme 1-acyl-sn-glycerol-3-phosphate acyltransferase converts LPA into phosphatidic acid (PA or 1,2-diacyl-sn-glycerol 3-phosphate) by esterifying an acyl-group to the sn-2 position of the glycerol backbone. PA is then transferred to the inner mitochondrial membrane to continue cardiolipin synthesis. Fourth, magnesium-dependent phosphatidate cytidylyltransferase catalyzes the conversion of PA into CDP-diacylglycerol. Fifth, CDP-diacylglycerol--glycerol-3-phosphate 3-phosphatidyltransferase synthesizes phosphatidylglycerophosphate (PGP). Sixth, phosphatidylglycerophosphatase and protein-tyrosine phosphatase dephosphorylates PGP to form phosphatidylglycerol (PG). Last, cardiolipin synthase catalyzes the synthesis of cardiolipin by transferring a phosphatidyl group from a second CDP-diacylglycerol to PG. It requires a divalent metal cation cofactor. Newly synthesized cardiolipins undergo remodeling, a process carried out by the enzyme tafazzin. A mutated tafazzin gene disrupts this post-synthetic remodeling and causes Barth syndrome (BTHS), an X-linked human disease (PMID: 16973164). BTHS patients seem to lack acyl specificity and consequently, many potential cardiolipin species can exist (PMID: 16226238).

Reactions
1. NADH + Dihydroxyacetone phosphate + Hydrogen Ion => NAD + Glycerol 3-phosphate; catalyst: Glycerol-3-phosphate dehydrogenase [NAD(+)], cytoplasmic (GPD1)
2. Isododecanoyl-CoA + Glycerol 3-phosphate => Coenzyme A + LPA(i-12:0/0:0); catalyst: Glycerol-3-phosphate acyltransferase 1, mitochondrial (GPAM)
3. LPA(i-12:0/0:0) + Isoheptadecanoyl-CoA => Coenzyme A + PA(i-12:0/i-17:0); catalyst: 1-acyl-sn-glycerol-3-phosphate acyltransferase epsilon (AGPAT5)
4. Cytidine triphosphate + PA(i-12:0/i-17:0) => CDP-DG(i-12:0/i-17:0) + Pyrophosphate; catalyst: Phosphatidate cytidylyltransferase 2 (CDS2); EC 2.7.7.41
5. CDP-DG(i-12:0/i-17:0) + Glycerol 3-phosphate => Cytidine monophosphate + PGP(i-12:0/i-17:0); catalyst: CDP-diacylglycerol--glycerol-3-phosphate 3-phosphatidyltransferase, mitochondrial (PGS1); EC 2.7.8.5
6. PGP(i-12:0/i-17:0) + Water => PG(i-12:0/i-17:0) + Phosphate; catalyst: Phosphatidylglycerophosphatase and protein-tyrosine phosphatase 1 (PTPMT1)
7. PG(i-12:0/i-17:0) + CDP-DG(i-16:0/i-18:0) => Cytidine monophosphate + CL(i-12:0/i-17:0/i-16:0/i-18:0); catalyst: Cardiolipin synthase (CRLS1)

Linked pathways
Glycolysis via Dihydroxyacetone phosphate

Proteins
Phosphatidate cytidylyltransferase 2 (CDS2, O95674); Cardiolipin synthase (CRLS1, Q9UJA2); CDP-diacylglycerol--glycerol-3-phosphate 3-phosphatidyltransferase, mitochondrial (PGS1, Q32NB8); Glycerol-3-phosphate acyltransferase 1, mitochondrial (GPAM, Q9HCL2); Glycerol-3-phosphate dehydrogenase [NAD(+)], cytoplasmic (GPD1, P21695); Phosphatidylglycerophosphatase and protein-tyrosine phosphatase 1 (PTPMT1, Q8WUK0); 1-acyl-sn-glycerol-3-phosphate acyltransferase epsilon (AGPAT5, Q9NUQ2)

Metabolites
CDP-DG(i-12:0/i-17:0); CDP-DG(i-16:0/i-18:0); CL(i-12:0/i-17:0/i-16:0/i-18:0); Coenzyme A; Cytidine monophosphate; Cytidine triphosphate; Dihydroxyacetone phosphate; Glycerol 3-phosphate; Hydrogen Ion; Isododecanoyl-CoA; Isoheptadecanoyl-CoA; LPA(i-12:0/0:0); NAD; NADH; PA(i-12:0/i-17:0); PG(i-12:0/i-17:0); PGP(i-12:0/i-17:0); Phosphate; Pyrophosphate; Water

References
PMID 16678169, PMID 21173190, PMID 22409430, PMID 18238778, PMID 16460752, PMID 24549054, PMID 7772607, PMID 14702039, PMID 17974005